One subsystem of iMM1415 (pascalaldo/bigg_models_data), a genome-scale metabolic model of Mus musculus: 29 reactions and 65 genes.

1. ALCD2yf
   NADP+ + Ethanol -> Acetaldehyde + NADPH + H+  (cytosol)
   Genes: (Akr1a1) or (Akr1a1)

2. Aldehyde dehydrogenase (acetaldehyde, NAD), EC 1.2.1.3, 1.2.1.5
   H2O + NAD+ + Acetaldehyde -> Acetate + NADH + 2 H+  (cytosol)
   Genes: (Aldh3a1) or (Aldh7a1) or (Aldh1a2) or (Aldh3a2) or (222) or (Aldh1a2) or (Aldh3b1) or (Aldh1a1) or (Aldh1a2) or (Aldh9a1) or (Aldh1a3)

3. Acetyl-CoA synthetase, EC 6.2.1.1
   Acetate + CoA + ATP C10H12N5O13P3 -> Diphosphate + Acetyl-CoA + AMP C10H12N5O7P  (cytosol)
   Genes: (Aacs) or (Acss2) or (Acss2)

4. Aldehyde dehydrogenase (acetaldehyde, NADP), EC 1.2.1.-, 1.2.1.4, 1.2.1.5
   H2O + Acetaldehyde + NADP+ -> NADPH + Acetate + 2 H+  (cytosol)
   Genes: (Aldh9a1) or (Aldh3b1) or (Aldh3a1) or (Aldh1a2) or (Aldh1a2) or (222) or (Aldh1a2) or (Aldh3a2)

5. Aldehyde dehydrogenase  acetylaldehyde  NAD   mitochondrial, EC 1.2.1.3, 1.2.1.5
   NAD+ + Acetaldehyde + H2O -> Acetate + NADH + 2 H+  (mitochondrion)
   Genes: (Aldh1b1) or (Aldh2)

6. Acetyl CoA synthetase, EC 6.2.1.1
   Acetate + CoA + ATP C10H12N5O13P3 -> AMP C10H12N5O7P + Diphosphate + Acetyl-CoA  (mitochondrion)
   Genes: Acss1

7. Catalase A, peroxisomal (ethanol), EC 1.11.1.6
   Hydrogen peroxide + Ethanol -> Acetaldehyde + 2 H2O  (peroxisome)
   Genes: Cat

8. Enolase, EC 4.2.1.11
   D-Glycerate 2-phosphate <-> H2O + Phosphoenolpyruvate  (cytosol)
   Genes: (Eno1) or (26237) or (Eno3) or (Eno3) or (Eno2)

9. Pyruvate kinase, EC 2.7.1.40
   Phosphoenolpyruvate + H+ + ADP C10H12N5O10P2 -> Pyruvate + ATP C10H12N5O13P3  (cytosol)
   Genes: (Pkm) or (Pklr) or (Pkm) or (Pklr) or (Tmem54) or (Pkm)

10. Ethanol monooxygenase
   Ethanol + NADPH + H+ + O2 -> 2 H2O + Acetaldehyde + NADP+  (cytosol)
   Genes: Cyp2e1

11. Glycerol-3-phosphate dehydrogenase (FAD), mitochondrial, EC 1.1.99.5
   FAD [mitochondrion] + Glycerol 3-phosphate [cytosol] -> Dihydroxyacetone phosphate [cytosol] + FADH2 [mitochondrion]
   Genes: Gpd2

12. Fructose-bisphosphate aldolase, EC 4.1.2.13
   D-Fructose 1,6-bisphosphate <-> Dihydroxyacetone phosphate + Glyceraldehyde 3-phosphate  (cytosol)
   Genes: (Aldoa) or (Aldoa) or (Aldoa) or (Aldoc) or (Aldob)

13. Triose-phosphate isomerase, EC 5.3.1.1
   Dihydroxyacetone phosphate <-> Glyceraldehyde 3-phosphate  (cytosol)
   Genes: (Tpi1) or (286016)

14. Glyceraldehyde-3-phosphate dehydrogenase, EC 1.2.1.12, 1.2.1.59
   NAD+ + Phosphate + Glyceraldehyde 3-phosphate <-> 3-Phospho-D-glyceroyl phosphate + H+ + NADH  (cytosol)
   Genes: (Gm13882) or (Gapdhs)

15. Acylphosphatase, EC 3.6.1.7
   H2O + 3-Phospho-D-glyceroyl phosphate -> 3-Phospho-D-glycerate + Phosphate + H+  (cytosol)
   Genes: (Rwdd2a) or (Acyp2) or (Acyp1) or (Acyp1)

16. Phosphoglycerate kinase, EC 2.7.2.3
   ATP C10H12N5O13P3 + 3-Phospho-D-glycerate <-> 3-Phospho-D-glyceroyl phosphate + ADP C10H12N5O10P2  (cytosol)
   Genes: (Pgk1) or (348477) or (Pgk2)

17. Diphosphoglyceromutase, EC 5.4.2.4
   3-Phospho-D-glyceroyl phosphate <-> H+ + 2 3 Disphospho D glycerate C3H3O10P2  (cytosol)
   Genes: (Bpgm) or (Pgam1) or (Pgam2) or (Pgam2) or (Bpgm)

18. Diphosphoglycerate phosphatase
   2 3 Disphospho D glycerate C3H3O10P2 + H2O -> 3-Phospho-D-glycerate + Phosphate  (cytosol)
   Genes: (Bpgm) or (Pgam1) or (Pgam2) or (Pgam2) or (Bpgm)

19. Phosphoglycerate mutase, EC 5.4.2.1, 5.4.2.11, 5.4.2.12
   D-Glycerate 2-phosphate <-> 3-Phospho-D-glycerate  (cytosol)
   Genes: (Bpgm) or (Pgam1) or (Pgam2) or (Pgam2) or (Bpgm)

20. Hexokinase (D-glucose:ATP), EC 2.7.1.1, 2.7.1.2
   D-Glucose + ATP C10H12N5O13P3 -> D-Glucose 6-phosphate + ADP C10H12N5O10P2 + H+  (cytosol)
   Genes: (Hk1) or (Hkdc1) or (Gck) or (Hk1) or (Hk2) or (Gck) or (Hk1) or (Gck) or (Hk1) or (Hk3) or (Hk1)

21. Glucose-6-phosphate isomerase, EC 5.3.1.9
   D-Glucose 6-phosphate <-> D-Fructose 6-phosphate  (cytosol)
   Genes: Gpi1

22. Phosphofructokinase, EC 2.7.1.11
   D-Fructose 6-phosphate + ATP C10H12N5O13P3 -> D-Fructose 1,6-bisphosphate + H+ + ADP C10H12N5O10P2  (cytosol)
   Genes: (Pfkp) or (Pfkl) or (Pfkp and Pfkl) or (Pfkp and Pfkm) or (Pfkm) or (Pfkp and Pfkl) or (Pfkl) or (Pfkl and Pfkm) or (Pfkm and Pfkl)

23. Fructose-bisphosphatase, EC 3.1.3.11
   H2O + D-Fructose 1,6-bisphosphate -> D-Fructose 6-phosphate + Phosphate  (cytosol)
   Genes: (Fbp1) or (Fbp2)

24. Phosphoglucomutase, EC 5.4.2.2, 5.4.2.5, 5.4.2.8
   D-Glucose 1-phosphate <-> D-Glucose 6-phosphate  (cytosol)
   Genes: (Pgm1) or (Pgm2)

25. Pyruvate dehydrogenase, EC 1.2.1, 1.2.1.51, 1.2.4.1
   Pyruvate + CoA + NAD+ -> CO2 + NADH + Acetyl-CoA  (mitochondrion)
   Genes: (Dld and Pdhx) and (Pdha2 and Pdhb) and (Dlat) or (Dld and Pdhx) and (Pdha1 and Pdhb) and (Dlat)

26. PEPCK
   Oxaloacetate + GTP C10H12N5O14P3 -> CO2 + GDP C10H12N5O11P2 + Phosphoenolpyruvate  (cytosol)
   Genes: Pck1

27. Phosphoenolpyruvate carboxykinase (GTP), EC 4.1.1.32
   Oxaloacetate + GTP C10H12N5O14P3 -> CO2 + Phosphoenolpyruvate + GDP C10H12N5O11P2  (mitochondrion)
   Genes: Pck2

28. Carbamoyl phosphate phosphotransferase, endoplasmic reticulum
   D-Glucose + Carbamoyl phosphate + H+ -> CO2 + Ammonium + D-Glucose 6-phosphate  (endoplasmic reticulum)
   Genes: (G6pc1) or (G6pc2) or (G6pc3)

29. Glucose-6-phosphate phosphatase, edoplasmic reticular, EC 3.1.3.58, 3.1.3.9
   D-Glucose 6-phosphate + H2O -> D-Glucose + Phosphate  (endoplasmic reticulum)
   Genes: (G6pc2) or (G6pc1) or (G6pc3)

Genes: Aacs, Acss2, Acss1, Rwdd2a, Acyp2, Acyp1, Akr1a1, Aldh3a1, Aldh7a1, Aldh1a2, Aldh3a2, 222, Aldh3b1, Aldh1a1, Aldh9a1, Aldh1a3, Aldh1b1, Aldh2, Cat, G6pc1, G6pc2, G6pc3, Bpgm, Pgam1, Pgam2, Eno1, 26237, Eno3, Eno2, Cyp2e1, Aldoa, Aldoc, Aldob, Fbp1, Fbp2, Gpd2, Gm13882, Gapdhs, Hk1, Hkdc1, Gck, Hk2, Hk3, Dld, Pdhx, Pdha2, Pdhb, Dlat, Pdha1, Pck1, Pck2, Pfkp, Pfkl, Pfkm, Gpi1, Pgk1, 348477, Pgk2, Pgm1, Pgm2, Pkm, Pklr, Tmem54, Tpi1, 286016

Subsystem: Glycolysis/Gluconeogenesis